One subsystem of Lactococcus lactis subsp. lactis Il1403 (jmcamza/biotech-strains-gems), a genome-scale metabolic model of Lactococcus lactis: 22 reactions and 23 genes.
The model file names no subsystems; reactions are grouped by the subsystem or pathway that their identifiers have in BiGG, VMH, KEGG or MetaCyc, so a group may be only a fragment of its pathway.

reaction | equation | compartment | EC | gene rule | PMID
Phosphoribosylaminoimidazole carboxylase (mutase rxn) | 5-amino-1-(5-phospho-D-ribosyl)imidazole-4-carboxylate ⇌ 5-phosphoribosyl-5-carboxyaminoimidazole | cytosol | 5.4.99.18 | NP_267668.1 | -
Aspartate carbamoyltransferase | L-Aspartate + Carbamoyl phosphate → N-Carbamoyl-L-aspartate + H+ + Phosphate | cytosol | 2.1.3.2 | NP_267758.1 | -
Dihydroorotase | (S)-Dihydroorotate + H2O ⇌ N-Carbamoyl-L-aspartate + H+ | cytosol | 3.5.2.3 | NP_267225.1 | -
CTP synthase (glutamine) | ATP + L-Glutamine + H2O + UTP → ADP + CTP + L-Glutamate + 2 H+ + Phosphate | cytosol | 6.3.4.2 | NP_266647.1 | -
Dihydoorotic acid dehydrogenase  irreversible | (S)-Dihydroorotate + O2 → Hydrogen peroxide + Orotate | cytosol | 1.3.99.11 | NP_267708.1 or (NP_267502.1 and NP_267503.1) | -
Orotate phosphoribosyltransferase | Orotidine 5'-phosphate + Diphosphate ⇌ Orotate + 5-Phospho-alpha-D-ribose 1-diphosphate | cytosol | 2.4.2.10 | NP_267224.1 | -
Glutamine phosphoribosyldiphosphate amidotransferase | L-Glutamine + H2O + 5-Phospho-alpha-D-ribose 1-diphosphate → L-Glutamate + Diphosphate + 5-Phospho-beta-D-ribosylamine | cytosol | 2.4.2.14 | NP_267684.1 | -
Phosphoribosylglycinamide synthase | ATP + Glycine + 5-Phospho-beta-D-ribosylamine ⇌ ADP + N1-(5-Phospho-D-ribosyl)glycinamide + H+ + Phosphate | cytosol | 6.3.4.13 | NP_267669.1 | -
Phosphoribosylglycinamide formyltransferase | 10-Formyltetrahydrofolate + N1-(5-Phospho-D-ribosyl)glycinamide ⇌ N2-Formyl-N1-(5-phospho-D-ribosyl)glycinamide + H+ + 5,6,7,8-Tetrahydrofolate | cytosol | 2.1.2.2 | NP_267679.1 | -
Phosphoribosylaminoimidazolecarboxamide formyltransferase | 10-Formyltetrahydrofolate + 5-Amino-1-(5-Phospho-D-ribosyl)imidazole-4-carboxamide ⇌ 5-Formamido-1-(5-phospho-D-ribosyl)imidazole-4-carboxamide + 5,6,7,8-Tetrahydrofolate | cytosol | 2.1.2.3 | NP_267674.1 | -
Orotidine-5'-phosphate decarboxylase | H+ + Orotidine 5'-phosphate → CO2 + UMP | cytosol | 4.1.1.23 | NP_267501.1 | -
Phosphoribosylaminoimidazole synthase | ATP + 2-(Formamido)-N1-(5-phospho-D-ribosyl)acetamidine → ADP + 5-amino-1-(5-phospho-D-ribosyl)imidazole + 2 H+ + Phosphate | cytosol | 6.3.3.1 | NP_267680.1 | -
Phosphoribosylaminoimidazole carboxylase | 5-amino-1-(5-phospho-D-ribosyl)imidazole + ATP + Bicarbonate → 5-phosphoribosyl-5-carboxyaminoimidazole + ADP + H+ + Phosphate | cytosol | 6.3.4.18 | NP_267667.1 | -
Phosphoribosylaminoimidazolesuccinocarboxamide synthase | 5-amino-1-(5-phospho-D-ribosyl)imidazole-4-carboxylate + L-Aspartate + ATP → (S)-2-[5-Amino-1-(5-phospho-D-ribosyl)imidazole-4-carboxamido]succinate + ADP + H+ + Phosphate | cytosol | 6.3.2.6 | NP_267689.1 | -
Adenylosuccinate lyase | (S)-2-[5-Amino-1-(5-phospho-D-ribosyl)imidazole-4-carboxamido]succinate ⇌ 5-Amino-1-(5-Phospho-D-ribosyl)imidazole-4-carboxamide + Fumarate | cytosol | 4.3.2.2 | NP_267797.1 | -
Adenylsuccinate lyase | N6-(1,2-Dicarboxyethyl)-AMP ⇌ AMP + Fumarate | cytosol | 4.3.2.2 | NP_267797.1 | -
Fumarate dependent DHORD | (S)-Dihydroorotate + Fumarate → Orotate + Succinate | cytosol | 1.3.98.1 | NP_267708.1 | -
Adenylosuccinate synthase | L-Aspartate + GTP + IMP → N6-(1,2-Dicarboxyethyl)-AMP + GDP + 2 H+ + Phosphate | cytosol | 6.3.4.4 | NP_268109.1 | -
Guanylate kinase  GMPdATP | DATP + GMP ⇌ DADP + GDP | cytosol | 2.7.4.8 | NP_268056.1 | -
GMP reductase | GMP + 2 H+ + Nicotinamide adenine dinucleotide phosphate - reduced → IMP + Nicotinamide adenine dinucleotide phosphate + Ammonium | cytosol | 1.7.1.7 | NP_267301.1 | -
IMP dehydrogenase | H2O + IMP + Nicotinamide adenine dinucleotide → H+ + Nicotinamide adenine dinucleotide - reduced + Xanthosine 5'-phosphate | cytosol | 1.1.1.205 | NP_266376.1 | -
GMP synthase | ATP + L-Glutamine + H2O + Xanthosine 5'-phosphate → AMP + L-Glutamate + GMP + 2 H+ + Diphosphate | cytosol | 6.3.5.2 | NP_266993.1 or NP_267642.1 | -

Subsystem: Purine and Pyrimidine Biosynthesis